Ubiquinone and other terpenoid-quinone biosynthesis in Enterococcus faecium EnGen0316
Subsystem of AGORA2 Enterococcus faecium EnGen0316, a genome-scale metabolic model of Enterococcus faecium EnGen0316, version 2.01. It holds 19 reactions and 2 genes.

1. isochorismate synthase (ICHORS), EC 5.4.99.6
   chorismate <-> Isochorismate  (cytosol)
   MetaNetX MNXR3070

2. 2 succinyl 6 hydroxy 2 4 cyclohexadiene 1 carboxylate synthase (2S6HCC), EC 4.2.99.20, 2.2.1.9
   2-Oxoglutarate + H+ + Isochorismate <-> 2-Succinyl-6-hydroxy-2,4-cyclohexadiene-1-carboxylate + CO2 + Pyruvate  (cytosol)
   MetaNetX MNXR27537

3. O-succinylbenzoate-CoA synthase (SUCBZS), EC 4.2.1.-
   2-Succinyl-6-hydroxy-2,4-cyclohexadiene-1-carboxylate -> H2O + o-Succinylbenzoate  (cytosol)
   MetaNetX MNXR4945

4. o-succinylbenzoate-CoA ligase (SUCBZL), EC 6.2.1.26
   ATP + CoA + o-Succinylbenzoate -> AMP + Diphosphate + O-Succinylbenzoyl-CoA  (cytosol)
   MetaNetX MNXR4944

5. 1,4-dihydroxy-2-naphthoyl-CoA synthase (DHNAS)
   H+ + O-Succinylbenzoyl-CoA -> 1,4-Dihydroxy-2-naphthoyl-CoA + H2O  (cytosol)

6. 1,4-dihydroxy-2-naphthoyl-CoA hydrolase (NCOAH)
   1,4-Dihydroxy-2-naphthoyl-CoA + H2O -> CoA + 1,4-Dihydroxy-2-naphthoate + H+  (cytosol)

7. 1,4-dihydroxy-2-naphthoate octaprenyltransferase (DHNAOT)
   1,4-Dihydroxy-2-naphthoate + all-trans-Octaprenyl diphosphate -> 2-Demethylmenaquinone 8 + CO2 + H+ + Diphosphate  (cytosol)
   Genes: 1158647.3.1004.peg

8. S-adenosylmethione:2-demthylmenaquinone methyltransferase (menaquinone 8) (AMMQT8r)
   2-Demethylmenaquinone 8 + S-Adenosyl-L-methionine <-> S-Adenosyl-L-homocysteine + H+ + Menaquinone 8  (cytosol)
   MetaNetX MNXR68360

9. S-adenosylmethione,2-demthylmenaquinone methyltransferase (menaquinone 7) (AMMQT72)
   S-Adenosyl-L-homocysteine + Menaquinol 7 + NADP+ -> 2-Demethylmenaquinone 7 + S-Adenosyl-L-methionine + NADPH  (cytosol)
   MetaNetX MNXR93929

10. 1,4-dihydroxy-2-naphthoate polyprenyltransferase (DHNAOT7), EC 2.5.1.74
   2-Demethylmenaquinone 7 + CO2 + NADH + Diphosphate -> 1,4-Dihydroxy-2-naphthoate + all-trans-Heptaprenyl diphosphate + NAD+  (cytosol)
   MetaNetX MNXR79883

11. 1,4-dihydroxy-2-naphthoate octaprenyltransferase (DHNAOT4), EC 2.5.1.74
   1,4-Dihydroxy-2-naphthoate + H+ + all-trans-Octaprenyl diphosphate -> 2-Demethylmenaquinol 8 + CO2 + Diphosphate  (cytosol)
   MetaNetX MNXR55224

12. S-adenosylmethione:2-demthylmenaquinole methyltransferase (menaquinone 8) (AMMQLT8), EC 2.1.1.163
   2-Demethylmenaquinol 8 + S-Adenosyl-L-methionine -> S-Adenosyl-L-homocysteine + H+ + Menaquinol 8  (cytosol)
   MetaNetX MNXR710

13. 3-Dimethylubiquinonol 3-methyltransferase (DMQMT), EC 2.1.1.64
   2-Octaprenyl-3-methyl-5-hydroxy-6-methoxy-1,4-benzoquinol + S-Adenosyl-L-methionine -> S-Adenosyl-L-homocysteine + H+ + Ubiquinol-8  (cytosol)
   MetaNetX MNXR1632

14. 2-Octaprenyl-6-methoxy-benzoquinol methylase (OMBZLM), EC 2.1.1.201
   2-Octaprenyl-6-methoxy-1,4-benzoquinol + S-Adenosyl-L-methionine -> 2-Octaprenyl-3-methyl-6-methoxy- 1,4-benzoquinol + S-Adenosyl-L-homocysteine + H+  (cytosol)
   MetaNetX MNXR69584

15. 2-Octaprenyl-3-methyl-6-methoxy-1,4-benzoquinol hydroxylase (anaerobic) (OMMBLHX3), EC 1.14.13.-
   2-Octaprenyl-3-methyl-6-methoxy- 1,4-benzoquinol + 2 ATP + 3 H2O + NAD+ -> 2-Octaprenyl-3-methyl-5-hydroxy-6-methoxy-1,4-benzoquinol + 2 ADP + 3 H+ + NADH + 2 phosphate  (cytosol)
   MetaNetX MNXR69587

16. naphthoate synthase (NPHS), EC 4.1.3.36
   O-Succinylbenzoyl-CoA -> CoA + 1,4-Dihydroxy-2-naphthoate  (cytosol)
   MetaNetX MNXR3857

17. 2-octaprenyl-6-methoxyphenol hydroxylase (anaerobic) (OMPHHX3), EC 1.14.13.-
   2-Octaprenyl-6-methoxyphenol + 2 ATP + 3 H2O + NAD+ -> 2-Octaprenyl-6-methoxy-1,4-benzoquinol + 2 ADP + 3 H+ + NADH + 2 phosphate  (cytosol)

18. Octaprenyl-hydroxybenzoate decarboxylase (OPHBDC), EC 4.1.1.-
   3-Octaprenyl-4-hydroxybenzoate + H+ -> 2-Octaprenylphenol + CO2  (cytosol)
   Genes: 1158647.3.449_6.peg
   MetaNetX MNXR3978

19. 2-Octaprenylphenol hydroxylase (anaerobic) (OPHHX3)
   2-Octaprenylphenol + 2 ATP + 3 H2O + NAD+ -> 2-Octaprenyl-6-hydroxyphenol + 2 ADP + 3 H+ + NADH + 2 phosphate  (cytosol)
   MetaNetX MNXR3981